One subsystem of AGORA2 Bradyrhizobium yuanmingense CCBAU 25021, a genome-scale metabolic model of Bradyrhizobium yuanmingense CCBAU 25021, version 2.01: 3 reactions and 5 genes.

reaction | equation | compartment | EC | gene rule | PMID
Malonate decarboxylase | Malonate + H+ → Acetate + CO2 | cytosol | 4.1.1.89 | unknown genes and IC68_RS07430 and unknown genes | -
Tricarballylate oxidase | Ubiquinone-8 + Tricarballylate → cis-Aconitate + Ubiquinol-8 | cytosol | - | IC68_RS21020 and IC68_RS21015 | -
Peptide-methionine thioredoxin-disulfide S-oxidoreductase | H2O + Peptide-L-methionine + Oxidized thioredoxin ⇌ Peptide-L-methionine (R)-S-oxide + Reduced thioredoxin | cytosol | - | IC68_RS04745 or IC68_RS32400 | -

Subsystem: Others